Methionine Metabolism in an organism or community that the file does not name
Subsystem of ModelinRefCondition_eig3p (SystemsBioinformatics/cbmpy), a genome-scale metabolic model of an organism or community that the file does not name. It holds 5 reactions.
The model file names no subsystems; reactions are grouped by the subsystem or pathway that their identifiers have in BiGG, VMH, KEGG or MetaCyc, so a group may be only a fragment of its pathway.

reaction | equation | compartment | EC | gene rule | PMID
homoserine O-trans-acetylase | Acetyl-CoA + L-Homoserine => CoA + O Acetyl L homoserine | cytosol | 2.3.1.31 | - | -
adenosylhomocysteinase | H2O + S-Adenosyl-L-homocysteine => Adenosine + L-Homocysteine | cytosol | 3.3.1.1 | - | -
methionine synthase irreversible | L-Homocysteine + 5-Methyltetrahydrofolate => H+ + 5,6,7,8-Tetrahydrofolate + L-Methionine | cytosol | 2.1.1.13 | - | -
methionine adenosyltransferase | ATP + H2O + L-Methionine => Diphosphate + Phosphate + S-Adenosyl-L-methionine | cytosol | 2.5.1.6 | - | -
cystathionine b-lyase | H2O + L-Cystathionine => Pyruvate + L-Homocysteine + Ammonium | cytosol | 4.4.1.8 | - | -